Automatically generated model for Zebrafish-Muscle-het - Zebrafish-Muscle-het (SimonLammmm/ad-pd-retinoid): Galactose metabolism
Organism: an organism or community that the file does not name
5 reactions.
The model file names no subsystems; reactions are grouped by the subsystem or pathway that their identifiers have in BiGG, VMH, KEGG or MetaCyc, so a group may be only a fragment of its pathway.

1. UTP:alpha-D-glucose-1-phosphate uridylyltransferase [cytosol] (GALU), EC 2.7.7.9
   UTP + D-Glucose 1-phosphate → Diphosphate + UDPglucose  (cytoplasm)

2. sucrose glucohydrolase [plasma membrane] (SUCRe), EC 3.2.1.20
   H2O + Sucrose → D-glucose + D-Fructose  (extracellular space)

3. ATP:D-galactose 1-phosphotransferase [cytosol] (GALK), EC 2.7.1.6
   ATP + D-Galactose → ADP + Alpha-D-Galactose 1-phosphate  (cytoplasm)

4. galactitol:NAD+ 1-oxidoreductase [cytosol] (GALORx), EC 1.1.1.21
   NADH + H+ + D-Galactose ⇌ NAD+ + Galactitol  (cytoplasm)

5. galactitol:NADP+ 1-oxidoreductase [cytosol] (GALOR), EC 1.1.1.21
   NADPH + H+ + D-Galactose ⇌ NADP+ + Galactitol  (cytoplasm)